Path2Models BMID000000141281: Folate biosynthesis
Organism: Lactococcus garvieae (strain ATCC 49156 / DSM 6783 / NCIMB 13208 / YT-3)
15 reactions and 8 genes.
The model assigns no subsystems; reactions are grouped by the KEGG pathway of their KEGG reaction, so a group may be only a fragment of its pathway. Arrows are two-way because the pipeline did not curate directions.

- H(+) + NADH(2-) + folate <=> dihydrofolate(2-) + NAD(+) in the intracellular. dihydrofolate:NAD+ oxidoreductase (EC 1.5.1.3), encoded by LCGT_1032.
- H(+) + NADH(2-) + dihydrofolate(2-) <=> (6S)-5,6,7,8-tetrahydrofolate + NAD(+) in the intracellular. 5,6,7,8-tetrahydrofolate:NAD+ oxidoreductase (EC 1.5.1.3), encoded by LCGT_1032.
- 2 H(+) + 2 NADH(2-) + folate <=> (6S)-5,6,7,8-tetrahydrofolate + 2 NAD(+) in the intracellular. 5,6,7,8-tetrahydrofolate:NAD+ oxidoreductase (EC 1.5.1.3), encoded by LCGT_1032.
- H(+) + dihydrofolate(2-) + NADPH <=> NADP(+) + (6S)-5,6,7,8-tetrahydrofolate in the intracellular. 5,6,7,8-tetrahydrofolate:NADP+ oxidoreductase (EC 1.5.1.3), encoded by LCGT_1032 or MetaCyc_GH14_1050_MONOMER.
- H(+) + NADPH + folate <=> dihydrofolate(2-) + NADP(+) in the intracellular. dihydrofolate:NADP+ oxidoreductase (EC 1.5.1.3), encoded by LCGT_1032.
- H(+) + dihydrofolate(2-) + ADP + phosphate <=> ATP + L-glutamate + 7,8-dihydropteroate in the intracellular. 7,8-dihydropteroate:L-glutamate ligase (ADP-forming) (EC 6.3.2.12, 6.3.2.17), encoded by LCGT_1024 or MetaCyc_GH14_1042_MONOMER.
- 2-Amino-4-hydroxy-6-hydroxymethyl-7,8-dihydropteridine diphosphate + 4-aminobenzoate <=> diphosphate(3-) + 7,8-dihydropteroate in the intracellular. 2-amino-4-hydroxy-6-hydroxymethyl-7,8-dihydropteridine-diphosphate:4-aminobenzoate 2-amino-4-hydroxydihydropteridine-6-methenyltransferase (EC 2.5.1.15), encoded by LCGT_1026 or MetaCyc_GH14_1044_MONOMER.
- H2O + 7,8-dihydropteroate <=> 4-aminobenzoate + 2-amino-6-(hydroxymethyl)-7,8-dihydropteridin-4-ol in the intracellular. 2-amino-4-hydroxy-6-hydroxymethyl-7,8-dihydropteridine:4-aminobenzoate 2-amino-4-hydroxydihydropteridine-6-methenyltransferase (EC 2.5.1.15), encoded by LCGT_1026.
- 7,8-dihydroneopterin <=> glycolaldehyde + 2-amino-6-(hydroxymethyl)-7,8-dihydropteridin-4-ol in the intracellular. 2-amino-4-hydroxy-6-(D-erythro-1,2,3-trihydroxypropyl)-7,8-dihydropteridine glycolaldehyde-lyase (EC 4.1.2.25), encoded by LCGT_1028.
- H(+) + pyruvate + 4-aminobenzoate <=> 4-amino-4-deoxychorismate(1-) in the intracellular. 4-amino-4-deoxychorismate pyruvate-lyase (EC 4.1.3.38), encoded by MetaCyc_GH14_363_MONOMER.
- chorismate(2-) + L-glutamine zwitterion <=> 4-amino-4-deoxychorismate(1-) + L-glutamate in the intracellular. chorismate:L-glutamine aminotransferase (EC 2.6.1.85), no gene assigned.
- Tetrahydrofolyl-[Glu](n) + ATP + L-glutamate <=> Tetrahydrofolyl-[Glu](n) + ADP + phosphate in the intracellular. Tetrahydrofolyl-[Glu](n):L-glutamate gamma-ligase (ADP-forming) (EC 6.3.2.17), encoded by LCGT_1024.
- ATP + (6S)-5,6,7,8-tetrahydrofolate + L-glutamate <=> a tetrahydrofolate-glutamate + ADP + phosphate in the intracellular. Tetrahydrofolate:L-glutamate gamma-ligase (ADP-forming) (EC 6.3.2.17), encoded by LCGT_1024.
- 2 H(+) + 2 NADPH + folate <=> 2 NADP(+) + (6S)-5,6,7,8-tetrahydrofolate in the intracellular. 5,6,7,8-tetrahydrofolate:NADP+ oxidoreductase (EC 1.5.1.3), encoded by LCGT_1032.
- 3 H(+) + 7-cyano-7-deazaguanine + 2 NADPH <=> 7-ammoniomethyl-7-deazaguanine + 2 NADP(+) in the intracellular. 7-aminomethyl-7-carbaguanine:NADP+ oxidoreductase (EC 1.7.1.13), no gene assigned.